A KEGG organism pathway
Organism: Actinomyces gaoshouyii (Prokaryotes > Bacteria > Actinomycetota > Actinomyces)
Genes are placed on KEGG's reference pathway by orthology. The organism may not use every step.

Reactions
* 2-Carboxy-2,5-dihydro-5-oxofuran-2-acetate => 2-Oxo-2,3-dihydrofuran-5-acetate. 2-Carboxy-2,5-dihydro-5-oxofuran-2-acetate <=> 2-Oxo-2,3-dihydrofuran-5-acetate + CO2 (R03470, EC 4.1.1.44). Catalysed by 4-carboxymuconolactone decarboxylase: B6G06_06775.

Name of this pathway: Degradation of aromatic compounds - Actinomyces gaoshouyii
KEGG pathway actp01220
Class: Pathway map

Microorganisms are known to be capable of degrading diverse chemical substances including man-made chemicals in the environment that are mostly aromatic compounds. This diagram illustrates combination patterns of reaction modules for biodegradation of aromatic compounds, consisting of three main types of ring dihydroxylation modules, followed by meta- or ortho-cleavage modules, together with an optional preprocessing module for converting methyl group to carboxyl group on the aromatic ring.
